# Nitrogen cycle - Brucella inopinata
KEGG pathway bio01310
Organism: Brucella inopinata (Prokaryotes > Bacteria > Alphaproteobacteria > Brucella)
Projected from a reference pathway through KEGG orthologs, so not all of it need apply to this organism.
Class: Pathway map

This map is essentially the same as map00910 Nitrogen metabolism, but an emphasis here is how chemical compounds are transformed as a biogeochemical cycle and how different microorganisms are involved in specific transformation processes represented by KEGG module M numbers. They include: nitrogen fixation of converting atmospheric nitrogen to ammonia by diazotrophs, such as Rhizobium and Klebsiella, nitrification or oxidation of ammonia to nitrite and nitrate by denitrifying bacteria, such as Nitrosospira, denitrification or reduction of nitrate ultimately to molecular nitrogen by denitrifying bacteria, such as Pseudomonas, dissimilatory nitrate reduction from nitrate to ammonia by many bacteria including Enterobacteria, and annamox or anaerobic ammonium oxidation for conversion of nitrite and ammonium ion directly to molecular nitrogen by certain Planctomycetota. In the nitrogen cycle, eukaryotes are involved only in the energy-consuming assimilatory nitrate reduction. More details of organism groups responsible for each transformation step can be viewed from Taxonomy mapping.

Denitrification, nitrate => nitrogen (module M00529, complete in this genome)
(1) Nitrate => Nitrite. Nitrite + Acceptor + H2O <=> Nitrate + Reduced acceptor (R00798, EC 1.7.99.-). Catalysed by nitrate reductase / nitrite oxidoreductase, alpha subunit: narG (BR141012304_20668); nitrate reductase / nitrite oxidoreductase, beta subunit: narH (BR141012304_20669); nitrate reductase gamma subunit: narI (BR141012304_20671).
(2) Nitrite => Nitric oxide. Nitric oxide + H2O + Ferricytochrome c <=> Nitrite + Ferrocytochrome c + H+ (R00783, EC 1.7.2.1). Catalysed by nitrite reductase (NO-forming): nirK (BR141012304_20697). Alternatively: Nitric oxide + H2O + Oxidized azurin <=> Nitrite + Reduced azurin + H+ (R00785, EC 1.7.2.1). Catalysed by nitrite reductase (NO-forming): nirK.
(3) Nitric oxide => Nitrous oxide. 2 Nitric oxide + 2 Ferrocytochrome c + 2 H+ <=> Nitrous oxide + 2 Ferricytochrome c + H2O (R00294, EC 1.7.2.5). Catalysed by nitric oxide reductase subunit C: norC (BR141012304_20708); nitric oxide reductase subunit B: norB (BR141012304_20707).
(4) Nitrous oxide => Nitrogen. Nitrogen + 2 Ferricytochrome c + H2O <=> Nitrous oxide + 2 Ferrocytochrome c + 2 H+ (R02804, EC 1.7.2.4). Catalysed by nitrous-oxide reductase: nosZ (BR141012304_20690).

Further reactions
  Nitrate => Nitrite. Nitrate + Hydroquinone <=> Nitrite + Quinone + H2O (R09497, EC 1.7.5.1). Catalysed by nitrate reductase / nitrite oxidoreductase, alpha subunit: narG; nitrate reductase / nitrite oxidoreductase, beta subunit: narH; nitrate reductase gamma subunit: narI.

Modules complete in this genome
  Denitrification, nitrate => nitrogen (M00529)
